# Cardiolipin Biosynthesis CL(8:0/21:0/22:0/25:0) (SMP0338756)

Organism: Mus musculus
Category: Metabolite Pathway / Metabolic

## Summary
Cardiolipin (CL) is an important component of the inner mitochondrial membrane where it constitutes about 20% of the total lipid composition. It is essential for the optimal function of numerous enzymes that are involved in mitochondrial energy metabolism (Wikipedia). Cardiolipin biosynthesis occurs mainly in the mitochondria, but there also exists an alternative synthesis route for CDP-diacylglycerol that takes place in the endoplasmic reticulum. This second route may supplement this pathway. All membrane-localized enzymes are coloured dark green in the image. First, dihydroxyacetone phosphate (or glycerone phosphate) from glycolysis is used by the cytosolic enzyme glycerol-3-phosphate dehydrogenase [NAD(+)] to synthesize sn-glycerol 3-phosphate. Second, the mitochondrial outer membrane enzyme glycerol-3-phosphate acyltransferase esterifies an acyl-group to the sn-1 position of sn-glycerol 3-phosphate to form 1-acyl-sn-glycerol 3-phosphate (lysophosphatidic acid or LPA). Third, the enzyme 1-acyl-sn-glycerol-3-phosphate acyltransferase converts LPA into phosphatidic acid (PA or 1,2-diacyl-sn-glycerol 3-phosphate) by esterifying an acyl-group to the sn-2 position of the glycerol backbone. PA is then transferred to the inner mitochondrial membrane to continue cardiolipin synthesis. Fourth, magnesium-dependent phosphatidate cytidylyltransferase catalyzes the conversion of PA into CDP-diacylglycerol. Fifth, CDP-diacylglycerol--glycerol-3-phosphate 3-phosphatidyltransferase synthesizes phosphatidylglycerophosphate (PGP). Sixth, phosphatidylglycerophosphatase and protein-tyrosine phosphatase dephosphorylates PGP to form phosphatidylglycerol (PG). Last, cardiolipin synthase catalyzes the synthesis of cardiolipin by transferring a phosphatidyl group from a second CDP-diacylglycerol to PG. It requires a divalent metal cation cofactor.

## References
PMID 3027100, PMID 3755721, PMID 3015943, PMID 1721057, PMID 16682971, PMID 16141072